One subsystem of 486.36 (emmamglass/Bacterial_Pathogens_GENRE_Database), a genome-scale metabolic model of Neisseria lactamica: 4 reactions and 5 genes.
The model file names no subsystems; reactions are grouped by the subsystem or pathway that their identifiers have in BiGG, VMH, KEGG or MetaCyc, so a group may be only a fragment of its pathway.
Gene identifiers with a prefix, such as mthm:FZP57_04195, appear to be sequence matches in KEGG and can belong to other species.

reaction | equation | compartment | EC | gene rule | PMID
Phosphoadenylyl-Sulfate Reductase (Thioredoxin) | trdrd + 3-phosphoadenylylsulfate <=> Sulfite + trdox + Adenosine 3-5-bisphosphate + H+ | cytosol | 1.8.4.8 | mthm:FZP57_04195 or nla:NLA_9920 | -
thiosulfate:cyanide sulfurtranserase | HCN + H2S2O3 <=> Thiocyanate + H+ + Sulfite | cytosol | 2.8.1.1 | bri:FDF13_08965 | -
hydrogen-sulfide:flavocytochrome c oxidoreductase | 2 Cytochrome c3+ + H2S <=> H+ + S + 2 Cytochrome c2+ | cytosol | 1.8.2.3 | azd:CDA09_01115 | -
thiosulfate:6-decylubiquinone oxidoreductase | Decylubiquinone + 2 H2S2O3 <=> Decylubiquinol + Tetrathionate | cytosol | 1.8.5.2 | sclf:BB341_10115 | -

Genes: mthm:FZP57_04195, nla:NLA_9920, azd:CDA09_01115, bri:FDF13_08965, sclf:BB341_10115

Subsystem: Sulfur metabolism